2-Oxocarboxylic acid metabolism - Gottfriedia acidiceleris
KEGG pathway gaj01210
Organism: Gottfriedia acidiceleris (Prokaryotes > Bacteria > Bacilli > Gottfriedia)
The steps and any description are KEGG's general ones. This genome's genes are matched to them by orthology.
Class: Pathway map

2-Oxocarboxylic acids, also called 2-oxo acids and alpha-keto acids, are the most elementary set of metabolites that includes pyruvate (2-oxopropanoate), 2-oxobutanoate, oxaloacetate (2-oxosuccinate) and 2-oxoglutarate. This diagram illustrates the architecture of chain extension and modification reaction modules for 2-oxocarboxylic acids. The chain extension module RM001 is a tricarboxylic pathway where acetyl-CoA derived carbon is used to extend the chain length by one. The chain modification modules RM002 (including RM032) and RM033, together with a reductive amination step (RC00006 or RC00036), generate basic and branched-chain amino acids, respectively. The modification module RM030 is used in the biosynthesis of glucosinolates, a class of plant secondary metabolites, for conversion to oxime followed by addition of thio-glucose moiety. Furthermore, the chain extension from 2-oxoadipate to 2-oxosuberate is followed by coenzyme B biosynthesis in methonogenic archaea.

Valine/isoleucine biosynthesis, pyruvate => valine / 2-oxobutanoate => isoleucine (module M00019, complete in this genome):
(1) Pyruvate => (S)-2-Acetolactate. (S)-2-Acetolactate + CO2 <=> 2 Pyruvate (R00226, EC 2.2.1.6). Catalysed by acetolactate synthase I/II/III large subunit: ilvB (MY490_12405); acetolactate synthase I/III small subunit: ilvN (MY490_12400).
(2) (S)-2-Acetolactate <=> 3-Hydroxy-3-methyl-2-oxobutanoic acid (R05071, EC 1.1.1.86). Catalysed by ketol-acid reductoisomerase: ilvC (MY490_12395).
(3) 3-Hydroxy-3-methyl-2-oxobutanoic acid => (R)-2,3-Dihydroxy-3-methylbutanoate. (R)-2,3-Dihydroxy-3-methylbutanoate + NADP+ <=> 3-Hydroxy-3-methyl-2-oxobutanoic acid + NADPH + H+ (R04440, EC 1.1.1.86). Catalysed by ketol-acid reductoisomerase: ilvC.
  Alternative to steps 2-3: (S)-2-Acetolactate => (R)-2,3-Dihydroxy-3-methylbutanoate. (R)-2,3-Dihydroxy-3-methylbutanoate + NADP+ <=> (S)-2-Acetolactate + NADPH + H+ (R04439, EC 1.1.1.86). Catalysed by ketol-acid reductoisomerase: ilvC.
(4) (R)-2,3-Dihydroxy-3-methylbutanoate => 3-Methyl-2-oxobutanoic acid. (R)-2,3-Dihydroxy-3-methylbutanoate <=> 3-Methyl-2-oxobutanoic acid + H2O (R04441, EC 4.2.1.9). Catalysed by dihydroxy-acid dehydratase: ilvD (MY490_12410).
(5) 3-Methyl-2-oxobutanoic acid <=> L-Valine. L-Valine + 2-Oxoglutarate <=> 3-Methyl-2-oxobutanoic acid + L-Glutamate (R01214, EC 2.6.1.42). Catalysed by branched-chain amino acid aminotransferase: ilvE (MY490_12415).
(6) New starting compound: 2-Oxobutanoate => (S)-2-Aceto-2-hydroxybutanoate. Pyruvate + 2-Oxobutanoate <=> (S)-2-Aceto-2-hydroxybutanoate + CO2 (R08648, EC 2.2.1.6). Catalysed by acetolactate synthase I/II/III large subunit: ilvB; acetolactate synthase I/III small subunit: ilvN.
(7) (S)-2-Aceto-2-hydroxybutanoate <=> (R)-3-Hydroxy-3-methyl-2-oxopentanoate (R05069, EC 1.1.1.86). Catalysed by ketol-acid reductoisomerase: ilvC.
(8) (R)-3-Hydroxy-3-methyl-2-oxopentanoate => (R)-2,3-Dihydroxy-3-methylpentanoate. (R)-2,3-Dihydroxy-3-methylpentanoate + NADP+ <=> (R)-3-Hydroxy-3-methyl-2-oxopentanoate + NADPH + H+ (R05068, EC 1.1.1.86). Catalysed by ketol-acid reductoisomerase: ilvC.
(9) (R)-2,3-Dihydroxy-3-methylpentanoate => (S)-3-Methyl-2-oxopentanoic acid. (R)-2,3-Dihydroxy-3-methylpentanoate <=> (S)-3-Methyl-2-oxopentanoic acid + H2O (R05070, EC 4.2.1.9). Catalysed by dihydroxy-acid dehydratase: ilvD.
(10) (S)-3-Methyl-2-oxopentanoic acid <=> L-Isoleucine. L-Isoleucine + 2-Oxoglutarate <=> (S)-3-Methyl-2-oxopentanoic acid + L-Glutamate (R02199, EC 2.6.1.42). Catalysed by branched-chain amino acid aminotransferase: ilvE.

Citrate cycle, first carbon oxidation, oxaloacetate => 2-oxoglutarate (module M00010, complete in this genome):
(1) Oxaloacetate + Acetyl-CoA => Citrate. Citrate + CoA <=> Acetyl-CoA + H2O + Oxaloacetate (R00351, EC 2.3.3.1, 2.3.3.5). Catalysed by citrate synthase: MY490_05195; 2-methylcitrate synthase: citZ (MY490_04560).
(2) Citrate => Isocitrate. Citrate <=> cis-Aconitate + H2O (R01325, EC 4.2.1.3). Catalysed by aconitate hydratase A / 2-methylisocitrate dehydratase: acnA (MY490_13020). Then: Isocitrate <=> cis-Aconitate + H2O (R01900, EC 4.2.1.3). Catalysed by aconitate hydratase A / 2-methylisocitrate dehydratase: acnA. Alternatively: Citrate <=> Isocitrate (R01324, EC 4.2.1.3). Catalysed by aconitate hydratase A / 2-methylisocitrate dehydratase: acnA.
(3) Isocitrate => 2-Oxoglutarate. Isocitrate + NADP+ <=> Oxalosuccinate + NADPH + H+ (R01899, EC 1.1.1.42). Catalysed by isocitrate dehydrogenase: icd (MY490_04565). Then: Oxalosuccinate <=> 2-Oxoglutarate + CO2 (R00268, EC 1.1.1.42). Catalysed by isocitrate dehydrogenase: icd. Alternatively: Isocitrate + NADP+ <=> 2-Oxoglutarate + CO2 + NADPH + H+ (R00267, EC 1.1.1.42). Catalysed by isocitrate dehydrogenase: icd.

Ornithine biosynthesis, glutamate => ornithine (module M00028, complete in this genome):
(1) L-Glutamate => N-Acetyl-L-glutamate. Acetyl-CoA + L-Glutamate <=> CoA + N-Acetyl-L-glutamate (R00259, EC 2.3.1.1). Catalysed by glutamate N-acetyltransferase / amino-acid N-acetyltransferase: argJ (MY490_12305).
(2) N-Acetyl-L-glutamate => N-Acetyl-L-glutamate 5-phosphate. ATP + N-Acetyl-L-glutamate <=> ADP + N-Acetyl-L-glutamate 5-phosphate (R02649, EC 2.7.2.8). Catalysed by acetylglutamate kinase: argB (MY490_12300).
(3) N-Acetyl-L-glutamate 5-phosphate => N-Acetyl-L-glutamate 5-semialdehyde. N-Acetyl-L-glutamate 5-semialdehyde + Orthophosphate + NADP+ <=> N-Acetyl-L-glutamate 5-phosphate + NADPH + H+ (R03443, EC 1.2.1.38). Catalysed by N-acetyl-gamma-glutamyl-phosphate reductase: argC (MY490_12310).
(4) N-Acetyl-L-glutamate 5-semialdehyde => N-Acetylornithine. N-Acetylornithine + 2-Oxoglutarate <=> N-Acetyl-L-glutamate 5-semialdehyde + L-Glutamate (R02283, EC 2.6.1.11). Catalysed by acetylornithine/N-succinyldiaminopimelate aminotransferase: MY490_12295.
(5) N-Acetylornithine => L-Ornithine. N-Acetylornithine + H2O <=> Acetate + L-Ornithine (R00669, EC 3.5.1.16). Catalysed by acetylornithine deacetylase: MY490_01860, MY490_08260. Alternatively: N-Acetylornithine + L-Glutamate <=> L-Ornithine + N-Acetyl-L-glutamate (R02282, EC 2.3.1.35). Catalysed by glutamate N-acetyltransferase / amino-acid N-acetyltransferase: argJ.

Isoleucine biosynthesis, pyruvate => 2-oxobutanoate (module M00535, partly present):
(1) Pyruvate => (R)-2-Methylmalate. Reaction R07399. No gene is listed for this step.
(2) (R)-2-Methylmalate => 2-Methylmaleate. (R)-2-Methylmalate <=> 2-Methylmaleate + H2O (R03896, EC 4.2.1.35). Catalysed by 3-isopropylmalate/(R)-2-methylmalate dehydratase large subunit: leuC (MY490_12380); 3-isopropylmalate/(R)-2-methylmalate dehydratase small subunit: leuD (MY490_12375).
(3) 2-Methylmaleate => D-erythro-3-Methylmalate. 2-Methylmaleate + H2O <=> D-erythro-3-Methylmalate (R03898, EC 4.2.1.35). Catalysed by 3-isopropylmalate/(R)-2-methylmalate dehydratase large subunit: leuC; 3-isopropylmalate/(R)-2-methylmalate dehydratase small subunit: leuD.
(4) D-erythro-3-Methylmalate => 2-Oxobutanoate. 2-Oxobutanoate + CO2 + NADH + H+ <=> D-erythro-3-Methylmalate + NAD+ (R00994, EC 1.1.1.85). Catalysed by 3-isopropylmalate dehydrogenase: leuB (MY490_12385).

Leucine biosynthesis, 2-oxoisovalerate => 2-oxoisocaproate (module M00432, partly present):
(1) 3-Methyl-2-oxobutanoic acid + Acetyl-CoA => alpha-Isopropylmalate. Reaction R01213. No gene is listed for this step.
(2) alpha-Isopropylmalate => (2R,3S)-3-Isopropylmalate. alpha-Isopropylmalate <=> 2-Isopropylmaleate + H2O (R03968, EC 4.2.1.33). Catalysed by 3-isopropylmalate/(R)-2-methylmalate dehydratase large subunit: leuC; 3-isopropylmalate/(R)-2-methylmalate dehydratase small subunit: leuD. Then: (2R,3S)-3-Isopropylmalate <=> 2-Isopropylmaleate + H2O (R04001, EC 4.2.1.33). Catalysed by 3-isopropylmalate/(R)-2-methylmalate dehydratase large subunit: leuC; 3-isopropylmalate/(R)-2-methylmalate dehydratase small subunit: leuD.
(3) (2R,3S)-3-Isopropylmalate => 4-Methyl-2-oxopentanoate. (2R,3S)-3-Isopropylmalate + NAD+ <=> (2S)-2-Isopropyl-3-oxosuccinate + NADH + H+ (R04426, EC 1.1.1.85). Catalysed by 3-isopropylmalate dehydrogenase: leuB. Then: 4-Methyl-2-oxopentanoate + CO2 <=> (2S)-2-Isopropyl-3-oxosuccinate (R01652). Non-enzymatic.

Further reactions:
  L-2-Aminoadipate => LysW-gamma-L-alpha-aminoadipate. L-2-Aminoadipate + alpha-Aminoadipate carrier protein LysW + ATP <=> LysW-gamma-L-alpha-aminoadipate + ADP + Orthophosphate (R09775, EC 6.3.2.43). Catalysed by [lysine-biosynthesis-protein LysW]---L-2-aminoadipate ligase: MY490_21305.
  L-Aspartate => 4-Phospho-L-aspartate. ATP + L-Aspartate <=> ADP + 4-Phospho-L-aspartate (R00480, EC 2.7.2.4). Catalysed by aspartate kinase: MY490_04935, MY490_07645, dapG (MY490_14425).
  4-Phospho-L-aspartate => L-Aspartate 4-semialdehyde. L-Aspartate 4-semialdehyde + Orthophosphate + NADP+ <=> 4-Phospho-L-aspartate + NADPH + H+ (R02291, EC 1.2.1.11). Catalysed by aspartate-semialdehyde dehydrogenase: asd (MY490_14430).
  Links 2-Oxoglutarate + L-Phenylalanine and L-Glutamate + Phenylpyruvate. L-Phenylalanine + 2-Oxoglutarate <=> Phenylpyruvate + L-Glutamate (R00694, EC 2.6.1.1). Catalysed by aspartate aminotransferase: MY490_09220.
  Links 2-Oxoglutarate + L-Tyrosine and L-Glutamate + 3-(4-Hydroxyphenyl)pyruvate. L-Tyrosine + 2-Oxoglutarate <=> 3-(4-Hydroxyphenyl)pyruvate + L-Glutamate (R00734, EC 2.6.1.1). Catalysed by aspartate aminotransferase: MY490_09220.
  2-Oxoglutarate => Succinyl-CoA. 2 Reduced ferredoxin + Succinyl-CoA + CO2 + 2 H+ <=> 2 Oxidized ferredoxin + 2-Oxoglutarate + CoA (R01197, EC 1.2.7.11, 1.2.7.3). Catalysed by 2-oxoglutarate/2-oxoacid ferredoxin oxidoreductase subunit alpha: MY490_14305; 2-oxoglutarate/2-oxoacid ferredoxin oxidoreductase subunit beta: MY490_14300.
  2-Oxoglutarate => Succinyl-CoA. 2-Oxoglutarate + CoA + NAD+ <=> Succinyl-CoA + CO2 + NADH + H+ (R08549, EC 1.2.1.105). Catalysed by dihydrolipoyl dehydrogenase: lpdA (MY490_07935), lpdA (MY490_15480).
  2-Oxoadipate => Glutaryl-CoA. 2-Oxoadipate + CoA + NAD+ <=> Glutaryl-CoA + CO2 + NADH + H+ (R01933, EC 1.2.1.-). Catalysed by dihydrolipoyl dehydrogenase: lpdA.
  Pyruvate => Acetyl-CoA. Pyruvate + CoA + NAD+ <=> Acetyl-CoA + CO2 + NADH + H+ (R00209, EC 1.2.1.104). Catalysed by pyruvate dehydrogenase E1 component subunit alpha: pdhA (MY490_15495); pyruvate dehydrogenase E1 component subunit beta: MY490_15490; dihydrolipoyl dehydrogenase: lpdA; pyruvate dehydrogenase E2 component (dihydrolipoyllysine-residue acetyltransferase): MY490_15485.
  Pyruvate => Acetyl-CoA. 2 Reduced ferredoxin + Acetyl-CoA + CO2 + 2 H+ <=> 2 Oxidized ferredoxin + Pyruvate + CoA (R01196, EC 1.2.7.11). Catalysed by 2-oxoglutarate/2-oxoacid ferredoxin oxidoreductase subunit alpha: MY490_14305; 2-oxoglutarate/2-oxoacid ferredoxin oxidoreductase subunit beta: MY490_14300.
  3-Methyl-2-oxobutanoic acid => 2-Methylpropanoyl-CoA. 3-Methyl-2-oxobutanoic acid + CoA + NAD+ <=> 2-Methylpropanoyl-CoA + CO2 + NADH + H+ (R01210, EC 1.2.1.25). Catalysed by 2-oxoisovalerate dehydrogenase E1 component subunit alpha: MY490_07940; 2-oxoisovalerate dehydrogenase E1 component subunit beta: MY490_07945; dihydrolipoyl dehydrogenase: lpdA; 2-oxoisovalerate dehydrogenase E2 component (dihydrolipoyl transacylase): MY490_07950.
  2-Oxobutanoate <=> (S)-2-Aminobutanoate. (S)-2-Aminobutanoate + 2-Oxoglutarate <=> 2-Oxobutanoate + L-Glutamate (R10991, EC 2.6.1.42). Catalysed by branched-chain amino acid aminotransferase: ilvE.
  (S)-3-Methyl-2-oxopentanoic acid => (S)-2-Methylbutanoyl-CoA. (S)-3-Methyl-2-oxopentanoic acid + CoA + NAD+ <=> (S)-2-Methylbutanoyl-CoA + CO2 + NADH + H+ (R03171, EC 1.2.1.25). Catalysed by 2-oxoisovalerate dehydrogenase E1 component subunit alpha: MY490_07940; 2-oxoisovalerate dehydrogenase E1 component subunit beta: MY490_07945; dihydrolipoyl dehydrogenase: lpdA; 2-oxoisovalerate dehydrogenase E2 component (dihydrolipoyl transacylase): MY490_07950.
  Oxaloacetate <=> L-Aspartate. L-Aspartate + 2-Oxoglutarate <=> Oxaloacetate + L-Glutamate (R00355, EC 2.6.1.1). Catalysed by aspartate aminotransferase: MY490_09220.
  alpha-Isopropylmalate => (2R,3S)-3-Isopropylmalate. (2R,3S)-3-Isopropylmalate <=> alpha-Isopropylmalate (R10170, EC 4.2.1.33). Catalysed by 3-isopropylmalate/(R)-2-methylmalate dehydratase large subunit: leuC; 3-isopropylmalate/(R)-2-methylmalate dehydratase small subunit: leuD.
  (2R,3S)-3-Isopropylmalate => 4-Methyl-2-oxopentanoate. (2R,3S)-3-Isopropylmalate + NAD+ <=> 4-Methyl-2-oxopentanoate + CO2 + NADH + H+ (R10052, EC 1.1.1.85). Catalysed by 3-isopropylmalate dehydrogenase: leuB.
  4-Methyl-2-oxopentanoate <=> L-Leucine. L-Leucine + 2-Oxoglutarate <=> 4-Methyl-2-oxopentanoate + L-Glutamate (R01090, EC 2.6.1.42). Catalysed by branched-chain amino acid aminotransferase: ilvE.
  4-Methyl-2-oxopentanoate => 3-Methylbutanoyl-CoA. 4-Methyl-2-oxopentanoate + CoA + NAD+ <=> 3-Methylbutanoyl-CoA + CO2 + NADH + H+ (R01651, EC 1.2.1.25). Catalysed by 2-oxoisovalerate dehydrogenase E1 component subunit alpha: MY490_07940; 2-oxoisovalerate dehydrogenase E1 component subunit beta: MY490_07945; dihydrolipoyl dehydrogenase: lpdA; 2-oxoisovalerate dehydrogenase E2 component (dihydrolipoyl transacylase): MY490_07950.
  2-(2'-Methylthio)ethylmalic acid <=> 3-(2'-Methylthio)ethylmalic acid (R08620, EC 4.2.1.170). Catalysed by 3-isopropylmalate/(R)-2-methylmalate dehydratase large subunit: leuC.
  Links 2-Oxo-5-methylthiopentanoic acid and Homomethionine. 2-Oxo-5-methylthiopentanoic acid + L-Amino acid <=> Homomethionine + 2-Oxo acid (R08622, EC 2.6.1.-). Catalysed by branched-chain amino acid aminotransferase: ilvE.
  2-(3'-Methylthio)propylmalic acid <=> 3-(3'-Methylthio)propylmalic acid (R08624, EC 4.2.1.170). Catalysed by 3-isopropylmalate/(R)-2-methylmalate dehydratase large subunit: leuC.
  Links 2-Oxo-6-methylthiohexanoic acid and Dihomomethionine. 2-Oxo-6-methylthiohexanoic acid + L-Amino acid <=> Dihomomethionine + 2-Oxo acid (R08626, EC 2.6.1.-). Catalysed by branched-chain amino acid aminotransferase: ilvE.
  2-(4'-Methylthio)butylmalic acid <=> 3-(4'-Methylthio)butylmalic acid (R08628, EC 4.2.1.170). Catalysed by 3-isopropylmalate/(R)-2-methylmalate dehydratase large subunit: leuC.
  2-(5'-Methylthio)pentylmalic acid <=> 3-(5'-Methylthio)pentylmalic acid (R08634, EC 4.2.1.170). Catalysed by 3-isopropylmalate/(R)-2-methylmalate dehydratase large subunit: leuC.
  2-(6'-Methylthio)hexylmalic acid <=> 3-(6'-Methylthio)hexylmalic acid (R08641, EC 4.2.1.170). Catalysed by 3-isopropylmalate/(R)-2-methylmalate dehydratase large subunit: leuC.
  2-(7'-Methylthio)heptylmalic acid <=> 3-(7'-Methylthio)heptylmalic acid (R08645, EC 4.2.1.170). Catalysed by 3-isopropylmalate/(R)-2-methylmalate dehydratase large subunit: leuC.

Modules complete in this genome:
  Valine/isoleucine biosynthesis, pyruvate => valine / 2-oxobutanoate => isoleucine (M00019)
  Ornithine biosynthesis, glutamate => ornithine (M00028)
  Citrate cycle, first carbon oxidation, oxaloacetate => 2-oxoglutarate (M00010)
  Citrate cycle, second carbon oxidation, 2-oxoglutarate => oxaloacetate (M00011)
  Pyruvate oxidation, pyruvate => acetyl-CoA (M00307)

Related pathways:
  Citrate cycle (TCA cycle); Arginine biosynthesis; Alanine, aspartate and glutamate metabolism; Glycine, serine and threonine metabolism; Cysteine and methionine metabolism; Valine, leucine and isoleucine biosynthesis; Lysine biosynthesis; Lysine degradation; Pyruvate metabolism; Propanoate metabolism; Methane metabolism
